Vitamin B12 metabolism in Acinetobacter radioresistens TG02010
Subsystem of AGORA2 Acinetobacter radioresistens TG02010, a genome-scale metabolic model of Acinetobacter radioresistens TG02010, version 2.01. It holds 12 reactions and 8 genes.

- ATP + Cobinamide + H+ <=> Adenosyl cobinamide + triphosphate(5-) in the cytosol. Cobinamide adenyltransferase (EC 2.5.1.17), no gene assigned.
- Adenosyl cobinamide + ATP => Adenosyl cobinamide phosphate + ADP + H+ in the cytosol. Adenosyl cobinamide kinase (EC 2.7.1.156), encoded by B802_RS0113690.
- Adenosyl cobinamide phosphate + GTP + H+ => Adenosine-GDP-cobinamide + Diphosphate in the cytosol. Adenosyl cobinamide phosphate guanyltransferase (EC 2.7.1.156), encoded by 1221310.3.2659_35.peg.
- Adenosine-GDP-cobinamide + N1-(alpha-D-ribosyl)-5,6-dimethylbenzimidazole => Adenosylcobalamin + GMP + H+ in the cytosol. Adenosylcobalamin 5-phosphate synthase (EC 3.1.3.73), encoded by 1221310.3.2656_37.peg.
- Adenosyl cobinamide + GTP => Adenosyl cobinamide phosphate + GDP + H+ in the cytosol. Adenosyl cobinamide kinase (GTP) (EC 2.7.1.156), encoded by B802_RS0113690.
- 2 S-Adenosyl-L-methionine + Coproporphyrinogen III => 2 CO2 + 2 5-Deoxyadenosine + 2 L-methionine + Protoporphyrinogen IX in the cytosol. Oxygen Independent coproporphyrinogen-III oxidase (EC 1.3.99.22), no gene assigned.
- ATP + Cob(I)yrinate a,c diamide + H+ => Adenosyl cobyrinate diamide + triphosphate(5-) in the cytosol. cob(I)yrinic acid a,c-diamide adenosyltransferase (EC 2.5.1.17), encoded by 1221310.3.2342_31.peg.
- N1-(5-Phospho-alpha-D-ribosyl)-5,6-dimethylbenzimidazole + H2O => phosphate + N1-(alpha-D-ribosyl)-5,6-dimethylbenzimidazole in the cytosol. alpha-ribazole 5-phosphate phosphatase (EC 3.1.3.-), encoded by B802_RS0113680.
- S-Adenosyl-L-methionine + Uroporphyrinogen III <=> S-Adenosyl-L-homocysteine + H+ + Precorrin 1 in the cytosol. S adenosyl L methionine uroporphyrinogen III C methyltransferase, encoded by B802_RS0108000.
- S-Adenosyl-L-methionine + Precorrin 1 <=> S-Adenosyl-L-homocysteine + dihydrosirohydrochlorin in the cytosol. S adenosyl L methionine precorrin 1 C methyltransferase, encoded by B802_RS0108000.
- dihydrosirohydrochlorin + NAD+ => H+ + NADH + sirohydrochlorin in the cytosol. sirohydrochlorin dehydrogenase (NAD) (EC 1.3.1.76, 2.1.1.107), encoded by 1221310.3.1557_1_2.peg or 1221310.3.1557_1_2.peg.
- Fe2+ + sirohydrochlorin => 3 H+ + Siroheme in the cytosol. sirohydrochlorin ferrochelatase (EC 2.1.1.107, 1.3.1.76, 4.99.1.4), encoded by WP_005024968.1 or B802_RS0108000.